One subsystem of AGORA2 Streptococcus pneumoniae 2070035, a genome-scale metabolic model of Streptococcus pneumoniae 2070035, version 2.01: 13 reactions and 9 genes.

1. 5-deoxyadenosine nuclosidase
   5-Deoxyadenosine + H2O -> 5-deoxyribose + Adenine  (cytosol)

2. Adenosylmethionine Decarboxylase, EC 4.1.1.50
   S-Adenosyl-L-methionine + H+ -> S-Adenosylmethioninamine + CO2  (cytosol)

3. Arginine deiminase, EC 3.5.3.6
   L-arginine + H2O -> L-citrulline + Ammonium  (cytosol)
   Genes: AMCSP03_RS13070

4. arginine decarboxylase, EC 4.1.1.19
   L-arginine + H+ -> agmatinium(2+) + CO2  (cytosol)
   Genes: AMCSP03_RS08140

5. Agmantine deiminase, EC 3.5.3.12
   agmatinium(2+) + H2O -> N-Carbamoylputrescine + Ammonium  (cytosol)
   Genes: AMCSP03_RS08165

6. Carbamate kinase, EC 2.7.2.2
   ATP + CO2 + Ammonium <-> ADP + Carbamoyl phosphate + 2 H+  (cytosol)
   Genes: AMCSP03_RS13080

7. L-Erythro-4-Hydroxyglutamate:2-Oxoglutarate Aminotransferase, EC 2.6.1.1
   2-Oxoglutarate + erythro-4-hydroxy-L-glutamate(1-) -> 4-hydroxy-2-oxoglutarate(2-) + L-glutamate  (cytosol)
   Genes: AMCSP03_RS10130

8. 2-dehydro-3-deoxy-phosphogluconate aldolase, EC 4.1.2.14
   4-hydroxy-2-oxoglutarate(2-) <-> glyoxylate + Pyruvate  (cytosol)
   Genes: AMCSP03_RS04830 and AMCSP03_RS04830

9. glutamate 5-kinase, EC 2.7.2.11
   ATP + L-glutamate -> ADP + L-Glutamate 5-phosphate  (cytosol)
   Genes: 914131.3.1063.peg

10. methylthioadenosine nucleosidase, EC 3.2.2.16
   5-Methylthioadenosine + H2O -> 5-Methylthio-D-ribose + Adenine  (cytosol)
   Genes: AMCSP03_RS08515 and AMCSP03_RS08515

11. ornithine transaminase, EC 2.6.1.13
   2-Oxoglutarate + Ornithine -> L-Glutamate 5-semialdehyde + L-glutamate  (cytosol)

12. L-ProlineNADP+ 5-oxidoreductase, EC 1.5.1.2
   NADP+ + L-proline <-> 1-Pyrroline-5-carboxylate + 2 H+ + NADPH  (cytosol)
   Genes: AMCSP03_RS08225

13. L-ProlineNAD+ 5-Oxidoreductase, EC 1.5.1.2, 1.5.99.8
   NAD+ + L-proline -> 1-Pyrroline-5-carboxylate + 2 H+ + NADH  (cytosol)
   Genes: AMCSP03_RS08225

Subsystem: Arginine and proline metabolism